AGORA2 Escherichia coli 2872800: Zeatin biosynthesis
Organism: Escherichia coli 2872800
3 reactions and 3 genes.

1. 2-Isopentenyl-diphosphate:ATP delta2-isopentenyltransferase
   ATP + Dimethylallyl diphosphate + H+ ⇌ Isopentenyladenosine-5-triphosphate + Diphosphate  (cytosol)
   Genes: EC2872800_RS05870 or WP_000764731.1

2. O-Acetyl-L-serine acetate-lyase (adding N6-substituted adenine)
   O-Acetyl-L-serine + trans-Zeatin ⇌ Acetate + H+ + Lupinate  (cytosol)
   Genes: WP_001466193.1

3. 2-Isopentenyl-diphosphate:ADP delta2-isopentenyltransferase
   ADP + Dimethylallyl diphosphate + H+ ⇌ Isopnetenyladenosine-5-diphosphate + Diphosphate  (cytosol)
   Genes: EC2872800_RS05870 or WP_000764731.1